Pathway: Cyanoamino acid metabolism - Alteromonas sp. I4
KEGG pathway alto00460
Organism: Alteromonas sp. I4 (Prokaryotes > Bacteria > other Gammaproteobacteria > Alteromonas)
Projected from a reference pathway through KEGG orthologs, so not all of it need apply to this organism.
Only part of this genome's gene assignments is listed here.
Class: Metabolism > Metabolism of other amino acids

## Reactions
* L-Asparagine => L-Aspartate. L-Asparagine + H2O <=> L-Aspartate + Ammonia (R00485, EC 3.5.1.1). Catalysed by L-asparaginase: ansA (AltI4_19500); L-asparaginase / beta-aspartyl-peptidase: iaaA (AltI4_24570).
* Dhurrin => (S)-4-Hydroxymandelonitrile. Dhurrin + H2O <=> (S)-4-Hydroxymandelonitrile + beta-D-Glucose (R10035, EC 3.2.1.21). Catalysed by beta-glucosidase: celD_2 (AltI4_21900); beta-glucosidase: AltI4_02610, AltI4_44220.
* Glycine <=> L-Serine. 5,10-Methylenetetrahydrofolate + Glycine + H2O <=> Tetrahydrofolate + L-Serine (R00945, EC 2.1.2.1). Catalysed by glycine hydroxymethyltransferase: glyA (AltI4_12970).
* Prunasin => Mandelonitrile. Prunasin + H2O <=> Mandelonitrile + D-Glucose (R02558, EC 3.2.1.21). Catalysed by beta-glucosidase: celD_2; beta-glucosidase: AltI4_02610, AltI4_44220.
* Amygdalin => Prunasin. Prunasin + D-Glucose <=> Amygdalin + H2O (R02985, EC 3.2.1.21). Catalysed by beta-glucosidase: celD_2; beta-glucosidase: AltI4_02610, AltI4_44220.
* Lotaustralin => (2R)-2-Hydroxy-2-methylbutanenitrile. Lotaustralin + H2O <=> (2R)-2-Hydroxy-2-methylbutanenitrile + beta-D-Glucose (R10039, EC 3.2.1.21). Catalysed by beta-glucosidase: celD_2; beta-glucosidase: AltI4_02610, AltI4_44220.
* Linamarin => Acetone cyanohydrin. Linamarin + H2O <=> Acetone cyanohydrin + beta-D-Glucose (R10040, EC 3.2.1.21). Catalysed by beta-glucosidase: celD_2; beta-glucosidase: AltI4_02610, AltI4_44220.
